A KEGG organism pathway
Organism: Klebsiella sp. LTGPAF-6F (Prokaryotes > Bacteria > Enterobacteria > Klebsiella)
Derived from the reference map by orthology, which does not show that the pathway is active here.

Reactions
Propenoyl-CoA <=> 3-Hydroxypropionyl-CoA. 3-Hydroxypropionyl-CoA <=> Propenoyl-CoA + H2O (R03045, EC 4.2.1.17). Catalysed by enoyl-CoA hydratase: BJF97_13660; 3-hydroxyacyl-CoA dehydrogenase / enoyl-CoA hydratase / 3-hydroxybutyryl-CoA epimerase: BJF97_20830; 3-hydroxyacyl-CoA dehydrogenase / enoyl-CoA hydratase / 3-hydroxybutyryl-CoA epimerase / enoyl-CoA isomerase: BJF97_01155.
3-Oxopropanoate => Acetyl-CoA. 3-Oxopropanoate + CoA + NAD+ <=> Acetyl-CoA + CO2 + NADH + H+ (R00705, EC 1.2.1.18, 1.2.1.27). Catalysed by malonate-semialdehyde dehydrogenase (acetylating) / methylmalonate-semialdehyde dehydrogenase: BJF97_03550, BJF97_03755.
3-Oxopropanoate => Acetyl-CoA. 3-Oxopropanoate + CoA + NADP+ <=> Acetyl-CoA + CO2 + NADPH + H+ (R00706, EC 1.2.1.18). Catalysed by malonate-semialdehyde dehydrogenase (acetylating) / methylmalonate-semialdehyde dehydrogenase: BJF97_03550, BJF97_03755.
beta-Alanine <=> 3-Oxopropanoate. beta-Alanine + 2-Oxoglutarate <=> 3-Oxopropanoate + L-Glutamate (R00908, EC 2.6.1.19, 2.6.1.55). Catalysed by 4-aminobutyrate aminotransferase: BJF97_27065; taurine---2-oxoglutarate transaminase: BJF97_08110.
beta-Alanine => Pantothenate. ATP + (R)-Pantoate + beta-Alanine <=> AMP + Diphosphate + Pantothenate (R02473, EC 6.3.2.1). Catalysed by pantoate--beta-alanine ligase: BJF97_05485.
L-Aspartate => beta-Alanine. L-Aspartate <=> beta-Alanine + CO2 (R00489, EC 4.1.1.11). Catalysed by aspartate 1-decarboxylase: BJF97_05480.
5,6-Dihydrouracil <=> 3-Ureidopropionate. 5,6-Dihydrouracil + H2O <=> 3-Ureidopropionate (R02269, EC 3.5.2.2). Catalysed by dihydropyrimidinase: BJF97_17455.
3-Ureidopropionate <=> beta-Alanine. 3-Ureidopropionate + H2O <=> beta-Alanine + CO2 + Ammonia (R00905, EC 3.5.1.6). Catalysed by beta-ureidopropionase / N-carbamoyl-L-amino-acid hydrolase: BJF97_08055, BJF97_31375.
4-Aminobutyraldehyde => 4-Aminobutanoate. 4-Aminobutyraldehyde + NAD+ + H2O <=> 4-Aminobutanoate + NADH + H+ (R02549, EC 1.2.1.19). Catalysed by aminobutyraldehyde dehydrogenase: BJF97_13955.
1,3-Diaminopropane => 3-Aminopropanal. 1,3-Diaminopropane + Oxygen + H2O <=> 3-Aminopropanal + Ammonia + Hydrogen peroxide (R03139, EC 1.4.3.21). Catalysed by primary-amine oxidase: tynA (BJF97_13625).

The pathway described above: beta-Alanine metabolism - Klebsiella sp. LTGPAF-6F
KEGG pathway kll00410
Class: Metabolism > Metabolism of other amino acids
